NAD metabolism in Escherichia coli TW07793
Subsystem of AGORA2 Escherichia coli TW07793, a genome-scale metabolic model of Escherichia coli TW07793, version 2.01. It holds 18 reactions and 19 genes.

1. L-aspartate oxidase, EC 1.4.3.16
   L-aspartate + H2O + O2 => Hydrogen peroxide + Ammonium + Oxaloacetate  (cytosol)
   Genes: ECTW07793_RS21075

2. L-aspartate oxidase, EC 1.4.3.16
   L-aspartate + Fumarate => H+ + Iminoaspartate + Succinate  (cytosol)

3. quinolinate synthase, EC 4.1.99.-
   Dihydroxyacetone phosphate + Iminoaspartate => 2 H2O + phosphate + quinolinate(2-)  (cytosol)
   Genes: 869693.5.3828.peg

4. Nicotinate-Nucleotide Diphosphorylase (Carboxylating), EC 2.4.2.19
   2 H+ + 5-Phospho-alpha-D-ribose 1-diphosphate + quinolinate(2-) => CO2 + Nicotinate D-ribonucleotide + Diphosphate  (cytosol)
   Genes: 869693.5.3108.peg

5. Nicotinate-Nucleotide Adenylyltransferase, EC 2.7.7.1, 2.7.7.18
   ATP + H+ + Nicotinate D-ribonucleotide => Deamino-NAD+ + Diphosphate  (cytosol)
   Genes: 869693.5.3717.peg

6. NAD synthase (nh3), EC 6.3.1.5, 6.3.5.1
   ATP + Deamino-NAD+ + Ammonium => AMP + H+ + NAD+ + Diphosphate  (cytosol)
   Genes: 869693.5.2099.peg

7. Nicotinate-nucleotide dimethylbenzimidazole phosphoribosyltransferase, EC 2.4.2.21
   5,6-Dimethylbenzimidazole + Nicotinate D-ribonucleotide => N1-(5-Phospho-alpha-D-ribosyl)-5,6-dimethylbenzimidazole + H+ + Nicotinate  (cytosol)
   Genes: ECTW07793_RS09990

8. NAPRTase, EC 2.4.2.11
   H+ + Nicotinate + 5-Phospho-alpha-D-ribose 1-diphosphate => Nicotinate D-ribonucleotide + Diphosphate  (cytosol)
   Genes: ECTW07793_RS01975

9. Nicotinate D-Ribonucleotide Phosphohydrolase, EC 3.1.3.-, 3.1.3.5
   H2O + Nicotinate D-ribonucleotide => Nicotinate D-ribonucleoside + phosphate  (cytosol)
   Genes: ECTW07793_RS09080 or ECTW07793_RS04015 or ECTW07793_RS09090 or ECTW07793_RS09095

10. nucleotide phosphatase, EC 2.4.2.1
   H+ + Nicotinate + alpha-D-Ribose 1-phosphate <=> Nicotinate D-ribonucleoside + phosphate  (cytosol)
   Genes: ECTW07793_RS06920

11. L-aspartate oxidase, EC 1.4.3.16
   L-aspartate + O2 => Hydrogen peroxide + H+ + Iminoaspartate  (cytosol)
   Genes: 869693.5.49.peg

12. NAD Kinase, EC 2.7.1.23
   ATP + NAD+ => ADP + H+ + NADP+  (cytosol)
   Genes: ECTW07793_RS20870

13. NAD kinase (dTTP), EC 2.7.1.23
   dTTP + NAD+ => dTDP + H+ + NADP+  (cytosol)
   Genes: ECTW07793_RS20870

14. nicotinamide-nucleotide adenylyltransferase, EC 2.7.7.1, 2.7.7.18
   ATP + H+ + NMN => NAD+ + Diphosphate  (cytosol)
   Genes: ECTW07793_RS06890

15. NMN phosphatase, EC 3.1.3.2
   ADP + H+ + NMN => ATP + N-Ribosylnicotinamide  (cytosol)
   Genes: ECTW07793_RS06890

16. Purine-Nucleoside Phosphorylase, EC 2.4.2.-, 2.4.2.1
   phosphate + N-Ribosylnicotinamide <=> H+ + Nicotinamide + alpha-D-Ribose 1-phosphate  (cytosol)
   Genes: ECTW07793_RS06920

17. nicotinamidase, EC 3.5.1.19
   H2O + Nicotinamide => Nicotinate + Ammonium  (cytosol)
   Genes: ECTW07793_RS11045

18. NAD(P) transhydrogenase (B-specific), EC 1.6.1.1
   NAD+ + NADPH <=> NADH + NADP+  (cytosol)
   Genes: ECTW07793_RS08965 or ECTW07793_RS11840 or ECTW07793_RS11845

Genes: ECTW07793_RS21075, 869693.5.49.peg, ECTW07793_RS20870, 869693.5.2099.peg, ECTW07793_RS01975, ECTW07793_RS06890, ECTW07793_RS11045, 869693.5.3717.peg, ECTW07793_RS09990, 869693.5.3108.peg, ECTW07793_RS06920, ECTW07793_RS09080, ECTW07793_RS04015, ECTW07793_RS09090, ECTW07793_RS09095, 869693.5.3828.peg, ECTW07793_RS08965, ECTW07793_RS11840, ECTW07793_RS11845